A KEGG organism pathway
Organism: Chelativorans sp. BNC1 (Prokaryotes > Bacteria > Alphaproteobacteria > Chelativorans)
The steps and any description are KEGG's general ones. This genome's genes are matched to them by orthology.

Reactions
* Succinate + Quinone => Fumarate + Hydroquinone. Quinone + Succinate <=> Hydroquinone + Fumarate (R02164, EC 1.3.5.1). Catalysed by succinate dehydrogenase flavoprotein subunit: Meso_3244; succinate dehydrogenase iron-sulfur subunit: Meso_3243; succinate dehydrogenase cytochrome b subunit: Meso_3246; succinate dehydrogenase membrane anchor subunit: Meso_3245.
* Ubiquinone + NADH + H+ => Ubiquinol + NAD+. Ubiquinone + NADH + H+ + 4 H+ <=> Ubiquinol + NAD+ + 4 H+ (R11945, EC 7.1.1.2). Catalysed by NADH-quinone oxidoreductase subunit A: Meso_1022; NADH-quinone oxidoreductase subunit B: Meso_1023; NADH-quinone oxidoreductase subunit C: Meso_1024; NADH-quinone oxidoreductase subunit D: Meso_1025; NADH-quinone oxidoreductase subunit E: Meso_1026; NADH-quinone oxidoreductase subunit F: Meso_1027; NADH-quinone oxidoreductase subunit G: Meso_1028; NADH-quinone oxidoreductase subunit H: Meso_1029; NADH-quinone oxidoreductase subunit I: Meso_1030; NADH-quinone oxidoreductase subunit J: Meso_1031; NADH-quinone oxidoreductase subunit K: Meso_1032; NADH-quinone oxidoreductase subunit L: Meso_1033; NADH-quinone oxidoreductase subunit M: Meso_1034; NADH-quinone oxidoreductase subunit N: Meso_1035.

Other genes on the map
* Meso_3513: FAD-dependent pyridine nucleotide-disulfide oxidoreductase [K03885; EC 1.6.5.9]
* Meso_2166: ubiquinol-cytochrome c reductase, iron-sulfur subunit [K00411; EC 7.1.1.8]
* Meso_2165: cytochrome b/b6-like protein [K00412]
* Meso_2164: cytochrome c1 [K00413]
* Meso_0743: protoheme IX farnesyltransferase [K02257; EC 2.5.1.141]
* Meso_3533: cytochrome bo3 quinol oxidase subunit 4 [K02300]
* Meso_2478: conserved hypothetical protein [K02277; EC 7.1.1.9]
* Meso_0746: cytochrome c oxidase, subunit III [K02276; EC 7.1.1.9]
* Meso_2476: cytochrome c oxidase, subunit III [K02276; EC 7.1.1.9]
* Meso_2477: cytochrome c oxidase, subunit III [K02276; EC 7.1.1.9]
* Meso_0742: cytochrome c oxidase, subunit I [K02274; EC 7.1.1.9]
* Meso_2475: cytochrome c oxidase, subunit I [K02274; EC 7.1.1.9]
* Meso_2791: cytochrome c oxidase, subunit I [K15408; EC 7.1.1.9]
* Meso_0741: cytochrome c oxidase, subunit II [K02275; EC 7.1.1.9]
* Meso_2474: cytochrome c oxidase, subunit II [K02275; EC 7.1.1.9]
* Meso_2792: cytochrome c oxidase, subunit II [K02275; EC 7.1.1.9]
* Meso_0745: cytochrome c oxidase assembly protein CtaG/Cox11 [K02258]
* Meso_1160: cytochrome oxidase assembly [K02259; EC 1.17.99.9]
* Meso_2250: cytochrome c oxidase, cbb3-type, subunit I [K00404; EC 7.1.1.9]
* Meso_2251: cytochrome c oxidase, cbb3-type, subunit II [K00405]
* Meso_2252: Cbb3-type cytochrome oxidase component [K00407]
* Meso_2253: cytochrome c oxidase, cbb3-type, subunit III [K00406]
* Meso_3534: cytochrome bo3 quinol oxidase subunit 3 [K02299]
* Meso_3535: cytochrome bo3 quinol oxidase subunit 1 apoprotein [K02298; EC 7.1.1.3]
* Meso_3536: cytochrome bo3 quinol oxidase subunit 2 [K02297; EC 7.1.1.3]
* Meso_2425: cytochrome bd quinol oxidase subunit 1 apoprotein [K00425; EC 7.1.1.7]
* Meso_4066: cytochrome bd quinol oxidase subunit 1 apoprotein [K00425; EC 7.1.1.7]
* Meso_2426: cytochrome bd quinol oxidase subunit 2 apoprotein [K00426; EC 7.1.1.7]
* Meso_4065: cytochrome bd quinol oxidase subunit 2 apoprotein [K00426; EC 7.1.1.7]
* Meso_2440: WD-40 repeat-containing protein [K08738]
* Meso_2922: cytochrome c, class I [K08738]
* Meso_4085: cytochrome c, class I [K08738]
* Meso_3216: ATP synthase F1 subcomplex alpha subunit [K02111; EC 7.1.2.2, 7.2.2.1]
* Meso_3218: ATP synthase F1 subcomplex beta subunit [K02112; EC 7.1.2.2, 7.2.2.1]
* Meso_3217: ATP synthase F1 subcomplex gamma subunit [K02115]
* Meso_3215: ATP synthase F1 subcomplex delta subunit [K02113]
* Meso_3219: ATP synthase F1 subcomplex epsilon subunit [K02114]
* Meso_0696: ATP synthase F0 subcomplex A subunit [K02108]
* Meso_0698: H+-transporting two-sector ATPase, B/B' subunit [K02109]
* Meso_0699: ATP synthase F0, B subunit [K02109]
* Meso_0697: ATP synthase F0 subcomplex C subunit [K02110]
* Meso_3230: Inorganic pyrophosphatase [K01507; EC 3.6.1.1]
* Meso_1119: Polyphosphate kinase [K00937; EC 2.7.4.1]
* Meso_0013: protein of unknown function DUF344 [K22468; EC 2.7.4.34]

Compounds on the reference map, across all species
H2O; ATP; NAD+; NADH; Oxygen; ADP; Orthophosphate; Diphosphate; Succinate; H+; Fumarate; Triphosphate

The pathway described above: Oxidative phosphorylation - Chelativorans sp. BNC1
KEGG pathway mes00190
Class: Metabolism > Energy metabolism

Modules complete in this genome
* Cytochrome c oxidase, cbb3-type (M00156)
* NADH:quinone oxidoreductase, prokaryotes (M00144)
* Succinate dehydrogenase, prokaryotes (M00149)
* Cytochrome bc1 complex respiratory unit (M00151)
* Cytochrome c oxidase, prokaryotes (M00155)
* Cytochrome o ubiquinol oxidase (M00417)
* F-type ATPase, prokaryotes and chloroplasts (M00157)
